iCN718 strain model 470.1737: Riboflavin metabolism
Organism: Acinetobacter baumannii strain 470.1737
10 reactions and 8 genes.

- GTP C10H12N5O14P3 + 3 H2O → 2 5 Diamino 6 hydroxy 4 5 phosphoribosylamino pyrimidine C9H14N5O8P + Formate + 2 H+ + Diphosphate in the cytosol. GTP cyclohydrolase II, encoded by ABAYE0096 or ABAYE0379.
- 2 5 Diamino 6 hydroxy 4 5 phosphoribosylamino pyrimidine C9H14N5O8P + H2O + H+ → 5-Amino-6-(5'-phosphoribosylamino)uracil + Ammonium in the cytosol. Diaminohydroxyphosphoribosylaminopyrimidine deaminase, encoded by ABAYE3546.
- 5-Amino-6-(5'-phosphoribosylamino)uracil + H+ + Nicotinamide adenine dinucleotide phosphate - reduced → 5-Amino-6-(5'-phosphoribitylamino)uracil + Nicotinamide adenine dinucleotide phosphate in the cytosol. 5-amino-6-(5-phosphoribosylamino)uracil reductase (EC 1.1.1.193), encoded by ABAYE3546.
- 5-Amino-6-(5'-phosphoribitylamino)uracil + H2O → 4-(1-D-Ribitylamino)-5-aminouracil + Phosphate in the cytosol. Pyrimidine phosphatase (EC 3.1.3.-, 3.1.3.104), no gene assigned.
- 4-(1-D-Ribitylamino)-5-aminouracil + 3,4-dihydroxy-2-butanone 4-phosphate → 6,7-Dimethyl-8-(1-D-ribityl)lumazine + 2 H2O + Phosphate in the cytosol. Riboflavin synthase (EC 2.5.1.78, 2.5.1.9), encoded by ABAYE0095.
- 2 6,7-Dimethyl-8-(1-D-ribityl)lumazine → 4-(1-D-Ribitylamino)-5-aminouracil + Riboflavin C17H20N4O6 in the cytosol. Riboflavin synthase (EC 2.5.1.9), encoded by ABAYE3544.
- ATP C10H12N5O13P3 + Riboflavin C17H20N4O6 → ADP C10H12N5O10P2 + FMN C17H19N4O9P + H+ in the cytosol. Riboflavin kinase (EC 2.7.1.26), encoded by ABAYE3851.
- ATP C10H12N5O13P3 + FMN C17H19N4O9P + H+ → Flavin adenine dinucleotide oxidized + Diphosphate in the cytosol. FMN adenylyltransferase (EC 2.7.7.2), encoded by ABAYE3851.
- D-Ribulose 5-phosphate → 3,4-dihydroxy-2-butanone 4-phosphate + Formate + H+ in the cytosol. 3,4-Dihydroxy-2-butanone-4-phosphate synthase (EC 4.1.99.12), encoded by ABAYE0096 or ABAYE2987.
- 5,6-Dimethylbenzimidazole + Nicotinate D-ribonucleotide → N1-(5-Phospho-alpha-D-ribosyl)-5,6-dimethylbenzimidazole + H+ + Nicotinate in the cytosol. Nicotinate-nucleotide dimethylbenzimidazole phosphoribosyltransferase (EC 2.4.2.21), encoded by ABAYE1993.